Pathway: beta-Lactam resistance - Klebsiella pneumoniae subsp. pneumoniae HS11286
KEGG pathway kpm01501
Organism: Klebsiella pneumoniae subsp. pneumoniae HS11286 (Prokaryotes > Bacteria > Enterobacteria > Klebsiella)
Projected from a reference pathway through KEGG orthologs, so not all of it need apply to this organism.
Class: Human Diseases > Drug resistance: antimicrobial

[Interactions and regulation (reference wiring, genes placed by orthology)]
  KPHS_18370 [ompF] activates beta-Lactam antibiotics.
  beta-Lactam antibiotics inhibits KPHS_49180 [mrcA], KPHS_15060 [mrdA]/KPHS_27710 [mrdA], KPHS_08040 [ftsI]/KPHS_33530 [ftsI] and the complex of KPHS_11880 [acrB] group (KPHS_11880 [acrB], KPHS_13940 [acrB], KPHS_52090 [acrB], KPHS_30430 [adeB]) + KPHS_11890 [acrA]/KPHS_13930 [acrA]/KPHS_52080 [acrA] + KPHS_45760 [tolC] group (KPHS_45760 [tolC], KPHS_23860 [oprM], KPHS_36380 [oprM], KPHS_52100 [oprM]).
  beta-Lactam antibiotics indirectly activates KPHS_11350 [ampG] and KPHS_18800 [oppA] group (KPHS_18800 [oppA], KPHS_22230 [oppA], KPHS_31910 [oppA], KPHS_31900 [oppB], KPHS_31890 [oppC], KPHS_31880 [oppD], KPHS_31870 [oppF]).
  KPHS_18800 [oppA] group indirectly activates KPHS_19830 [nagZ].
  KPHS_11350 [ampG] indirectly activates KPHS_19830 [nagZ].
  KPHS_37010 [ompC] activates beta-Lactam antibiotics.
  KPHS_30470 [adeS] indirectly activates KPHS_30430 [adeB].
  KPHS_p200640 [blaTEM] group (KPHS_p200640 [blaTEM], KPHS_p300540 [blaTEM], KPHS_p300840 [blaTEM], KPHS_25220 [blaSHV], KPHS_p100340 [blaCTX-M], KPHS_p301310 [blaCTX-M], KPHS_p200360 [blaKPC]) inhibits beta-Lactam antibiotics.
  KPHS_30460 [adeR] indirectly activates KPHS_30430 [adeB].

[Genes]
  KPHS_18370: outer membrane protein 1A/OmpK35 porin [K09476]
  KPHS_37010: OmpK36 porin [K09475]
  KPHS_11350: beta-lactamase synthesis regulator/muropeptide transporter [K08218]
  KPHS_19830: beta-hexosaminidase [K01207; EC 3.2.1.52]
  KPHS_18800: putative extracellular solute-binding protein [K15580]
  KPHS_22230: periplasmic murein tripeptide (L-Ala-gamma-D-Glut-m-DAP) permease [K15580]
  KPHS_31910: oligopeptide ABC transporter substrate-binding protein [K15580]
  KPHS_31900: oligopeptide transporter permease [K15581]
  KPHS_31890: oligopeptide transport permease [K15582]
  KPHS_31880: oligopeptide ABC transporter ATP-binding protein [K15583]
  KPHS_31870: oligopeptide ABC transporter ATP-binding protein [K10823]
  KPHS_11890: acridine efflux pump [K03585]
  KPHS_13930: putative secretion protein HlyD [K03585]
  KPHS_52080: putative secretion protein [K03585]
  KPHS_11880: acridine efflux pump [K18138]
  KPHS_13940: putative acridine efflux pump [K18138]
  KPHS_52090: multidrug efflux permease EefB [K18138]
  KPHS_23860: putative outer membrane efflux protein [K18139]
  KPHS_36380: multidrug resistance outer membrane protein MdtQ [K18139]
  KPHS_52100: multidrug efflux transport outer membrane protein EefC [K18139]
  KPHS_30470: sensor histidine protein kinase (RstA regulator) [K18143; EC 2.7.13.3]
  KPHS_30460: response regulator [K18144]
  KPHS_30430: acridine efflux pump [K18146]
  KPHS_45760: outer membrane channel protein [K12340]
  KPHS_49180: peptidoglycan synthetase [K05366; EC 2.4.99.28, 3.4.16.4]
  KPHS_15060: penicillin-binding protein 2 [K05515; EC 3.4.16.4]
  KPHS_27710: cell elongation, e phase, peptidoglycan synthetase, penicillin-binding protein 2 [K05515; EC 3.4.16.4]
  KPHS_08040: division-specific transpeptidase, penicillin-binding protein 3 [K03587; EC 3.4.16.4]
  KPHS_33530: division-specific transpeptidase [K03587; EC 3.4.16.4]
  KPHS_p200640: beta-lactamase [K18698; EC 3.5.2.6]
  KPHS_p300540: beta-lactamase [K18698; EC 3.5.2.6]
  KPHS_p300840: beta-lactamase [K18698; EC 3.5.2.6]
  KPHS_25220: beta-lactamase SHV-11 [K18699; EC 3.5.2.6]
  KPHS_p100340: beta-lactamase CTX-M-14 [K18767; EC 3.5.2.6]
  KPHS_p301310: beta-lactamase CTX-M-14 [K18767; EC 3.5.2.6]
  KPHS_p200360: Class A Carbapenemase Kpc-2 [K18768; EC 3.5.2.6]

[Modules complete in this genome]
  Carbapenem resistance (M00851)
